Tryptophan metabolism in an organism or community that the file does not name
Subsystem of iCyp752 (Fxe/biomodels), a genome-scale metabolic model of an organism or community that the file does not name. It holds 9 reactions and 5 genes.
The model file names no subsystems; reactions are grouped by the subsystem or pathway that their identifiers have in BiGG, VMH, KEGG or MetaCyc, so a group may be only a fragment of its pathway.

1. Aryl-formylamine amidohydrolase, EC 3.5.1.9
   H2O + 5-Hydroxy-N-formylkynurenine <=> H+ + Formate + 5-Hydroxykynurenine  (cytosol)
   Genes: PCC8801_0049

2. N-Formyl-L-kynurenine amidohydrolase, EC 3.5.1.9
   H2O + N-Formylkynurenine <=> H+ + Formate + L-Kynurenine  (cytosol)
   Genes: PCC8801_0049

3. N-Formylanthranilate amidohydrolase, EC 3.5.1.9
   H2O + Formylanthranilate <=> H+ + Formate + Anthranilate  (cytosol)
   Genes: PCC8801_0049

4. L-Kynurenine,NADPH:oxygen oxidoreductase (3-hydroxylating), EC 1.14.13.9
   H+ + NADPH + O2 + L-Kynurenine => H2O + NADP + 3-Hydroxy-L-kynurenine  (cytosol)
   Genes: PCC8801_0812

5. 5-Hydroxykynurenamine decarboxy-lyase, EC 4.1.1.28
   H+ + 5-Hydroxykynurenine => CO2 + 5-Hydroxykynurenamine  (cytosol)
   Genes: PCC8801_0883

6. 5-Hydroxy-L-tryptophan decarboxy-lyase, EC 4.1.1.28
   H+ + 5-Hydroxy-L-tryptophan => CO2 + Serotonin  (cytosol)
   Genes: PCC8801_0883

7. L-Tryptophan decarboxy-lyase, EC 4.1.1.28
   H+ + L-Tryptophan => CO2 + Tryptamine  (cytosol)
   Genes: PCC8801_0883

8. L-Tryptophan:oxygen 2-oxidoreductase(decarboxylating), EC 1.13.12.3
   O2 + L-Tryptophan => H2O + CO2 + Indole-3-acetamide  (cytosol)
   Genes: PCC8801_3473

9. Indol-3-yl-pyruvate carboxy-lyase, EC 4.1.1.74
   H+ + Indolepyruvate => CO2 + Indoleacetaldehyde  (cytosol)
   Genes: PCC8801_2156

Genes: PCC8801_0049, PCC8801_0812, PCC8801_0883, PCC8801_3473, PCC8801_2156